DU_145_Zielinski_2017_core (PhysiCelldFBA/dfba_sbml_models): Glycolysis / Gluconeogenesis
Organism: Homo sapiens
12 reactions and 41 genes.
The model file names no subsystems; reactions are grouped by the subsystem or pathway that their identifiers have in BiGG, VMH, KEGG or MetaCyc, so a group may be only a fragment of its pathway.

reaction | equation | compartment | EC | gene rule | PMID
ENO: enolase | D-Glycerate 2-phosphate ⇌ H2O + Phosphoenolpyruvate | cytosol | 4.2.1.11 | ENO3 or ENO3 or 26237 or ENO1 or ENO2 | -
PYK: pyruvate kinase | ADP + H+ + Phosphoenolpyruvate → ATP + Pyruvate | cytosol | 2.7.1.40 | PKLR or PKLR or PKM or PKM or PKM or TMEM54 | -
LDH_L: L-lactate dehydrogenase | H+ + NADH + Pyruvate → L-Lactate + NAD+ | cytosol | 1.1.1.27 | LDHA or LDHB or LDHC or LDHC or LDHAL6B or LDHAL6A or UEVLD or (LDHA and LDHB) | -
HEX1: hexokinase (D-glucose:ATP) | ATP + D-Glucose → ADP + D-Glucose 6-phosphate + H+ | cytosol | 2.7.1.1, 2.7.1.2 | GCK or GCK or GCK or HK1 or HK1 or HK1 or HK1 or HK1 or HK2 or HK3 or HKDC1 | -
PGI: glucose-6-phosphate isomerase | D-Glucose 6-phosphate → D-Fructose 6-phosphate | cytosol | 5.3.1.9 | GPI | -
PFK: phosphofructokinase | ATP + D-Fructose 6-phosphate → ADP + D-Fructose 1,6-bisphosphate + H+ | cytosol | 2.7.1.11 | PFKL or PFKM or PFKL or (PFKL and PFKM) or (PFKL and PFKM) or PFKP or (PFKL and PFKP) or (PFKL and PFKP) or (PFKM and PFKP) | -
FBA: fructose-bisphosphate aldolase | D-Fructose 1,6-bisphosphate ⇌ Dihydroxyacetone phosphate + Glyceraldehyde 3-phosphate | cytosol | 4.1.2.13 | ALDOA or ALDOC or ALDOA or ALDOA or ALDOB | -
TPI: triose-phosphate isomerase | Dihydroxyacetone phosphate ⇌ Glyceraldehyde 3-phosphate | cytosol | 5.3.1.1 | TPI1 or TPI1P2 | -
GAPD: glyceraldehyde-3-phosphate dehydrogenase | Glyceraldehyde 3-phosphate + NAD+ + Phosphate → 3-Phospho-D-glyceroyl phosphate + H+ + NADH | cytosol | 1.2.1.12, 1.2.1.59 | GAPDH or GAPDHS | -
PGK: phosphoglycerate kinase | 3-Phospho-D-glycerate + ATP ⇌ 3-Phospho-D-glyceroyl phosphate + ADP | cytosol | 2.7.2.3 | PGK1 or PGK2 or MIA3 | -
PDHm: pyruvate dehydrogenase | CoA + NAD+ + Pyruvate → Acetyl-CoA + CO2 + NADH | mitochondrion | 1.2.1, 1.2.1.51, 1.2.4.1 | (DLAT and DLD and PDHX and PDHA2 and PDHB) or (DLAT and DLD and PDHX and PDHA1 and PDHB) | -
PGM: phosphoglycerate mutase | D-Glycerate 2-phosphate ⇌ 3-Phospho-D-glycerate | cytosol | 5.4.2.1, 5.4.2.11, 5.4.2.12 | PGAM1 or PGAM2 or PGAM2 or BPGM or BPGM | -